KBase model GCF_001652465.1: Inorganic Ion Transport and Metabolism
Organism: Microbacterium aurantiacum
8 reactions and 14 genes.
The model file names no subsystems; reactions are grouped by the subsystem or pathway that their identifiers have in BiGG, VMH, KEGG or MetaCyc, so a group may be only a fragment of its pathway.

- H2O [cytosol] + ATP [cytosol] + Cd2+ [cytosol] => ADP [cytosol] + Phosphate [cytosol] + H+ [cytosol] + Cd2+ [extracellular space]. Cadmium-translocating P-type ATPase (EC 3.6.3.3, 3.6.3.46, 3.A.3.-.-), encoded by A8L33_RS06635 and A8L33_RS14420 and A8L33_RS00800 and A8L33_RS00820 and A8L33_RS13365.
- H2O [cytosol] + ATP [cytosol] + Phosphate [extracellular space] <=> ADP [cytosol] + 2 Phosphate [cytosol] + H+ [cytosol]. phosphate-transporting ATPase (EC 3.6.3.27, 3.A.1.7.-, 7.3.2.1), encoded by A8L33_RS13670 and A8L33_RS13675 and A8L33_RS13680 and A8L33_RS13665.
- H2O [cytosol] + ATP [cytosol] + Zn2+ [extracellular space] => ADP [cytosol] + Phosphate [cytosol] + Zn2+ [cytosol] + H+ [cytosol]. zinc transport via ABC system (EC 3.A.1.15.-, 7.2.2.s), encoded by A8L33_RS01460 and A8L33_RS03045 and A8L33_RS03050 and A8L33_RS03040.
- H2O [cytosol] + ATP [cytosol] + Sulfate [extracellular space] => ADP [cytosol] + Phosphate [cytosol] + Sulfate [cytosol] + H+ [cytosol]. sulfate-transporting ATPase (EC 3.6.3.25), encoded by A8L33_RS00595.
- Sulfate + H+ => 2 O2 + H2S in the cytosol. Hydrogen sulfide oxidation, no gene assigned.
- H2O [cytosol] + ATP [cytosol] + fe3 [extracellular space] => ADP [cytosol] + Phosphate [cytosol] + H+ [cytosol] + fe3 [cytosol]. ATP phosphohydrolase (ferric-ion-transporting) (EC 3.6.3.30, 7.2.2.e), no gene assigned.
- H2O [cytosol] + ATP [cytosol] + Hg2+ [cytosol] => ADP [cytosol] + Phosphate [cytosol] + H+ [cytosol] + Hg2+ [extracellular space]. Mercury (Hg+2) ABC transporter, encoded by A8L33_RS06635 and A8L33_RS14420 and A8L33_RS00800 and A8L33_RS00820 and A8L33_RS13365.
- H2O [cytosol] + ATP [cytosol] + H2S2O3 [extracellular space] => ADP [cytosol] + Phosphate [cytosol] + H+ [cytosol] + H2S2O3 [cytosol]. thiosulfate transport via ABC system (EC 3.6.3.25, 7.3.2.d), encoded by A8L33_RS00595.

Genes: A8L33_RS06635, A8L33_RS14420, A8L33_RS00800, A8L33_RS00820, A8L33_RS13365, A8L33_RS13670, A8L33_RS13675, A8L33_RS13680, A8L33_RS13665, A8L33_RS01460, A8L33_RS03045, A8L33_RS03050, A8L33_RS03040, A8L33_RS00595